Zeatin biosynthesis in Maribacter sp. (strain HTCC2170 / KCCM 42371)
Subsystem of Path2Models BMID000000141001, a genome-scale metabolic model of Maribacter sp. (strain HTCC2170 / KCCM 42371). It holds 1 reaction and 1 gene.
The model assigns no subsystems; reactions are grouped by the KEGG pathway of their KEGG reaction, so a group may be only a fragment of its pathway. Arrows are two-way because the pipeline did not curate directions.

1. delta2-isopentenyl-diphosphate:tRNA isopentenyltransferase (MNXR59223_i), EC 2.5.1.75, 2.5.1.8
   Dimethylallyl diphosphate + polynucleotide <=> diphosphate(3-) + tRNA containing 6-isopentenyladenosine  (intracellular)
   Genes: FB2170_13326